Peptostreptococcus_0 (cgj-tang/MAMBO_MCMC_run): Exchange and demand reactions
Organism: an organism or community that the file does not name
102 reactions.

Boundary reactions, extracellular_0, both ways: met-L-ala-L; Ala-Leu; Mg; Gly-Cys; L-methionine R-oxide; Na+; L-Glutamate; Inosine; H+; Phosphate; Gly-Tyr; Spermidine; Dulcose; Mn2+; K+; Cys-Gly; Choline sulfate; ala-L-glu-L; L-Methionine; Nitrate; D-Glucose; gly-asp-L; D-Fructose; Deoxyinosine; Salicin; Deoxyadenosine; Ala-His; Gly-Leu; ala-L-asp-L; Maltohexaose; D-Mannitol; Glycerol; Choline; Taurine; Sorbitol; Ala-Gln; L-Valine; L-Arabinose; L-Glutamine; HYXN; Fe2+; Cytidine; Deoxyguanosine; Cl-; BIOT; L-Alanine; gly-glu-L; GLUM; Zn2+; Uridine; Thymidine; Gly-Gln; L-Isoleucine; gly-asn-L; Cd2+; Amylotriose; L-Methionine S-oxide; Hg2+; Sulfate; L-alanylglycine; N-Acetyl-D-glucosamine; Deoxyuridine; L-Tryptophan; Carnitine; Gly-Met; Glycine; Cu2+; Pb; Adenosine; Co2+; TRHL; D-Mannose; Sucrose; Maltose; Gly-Phe; Urea; Putrescine; ala-L-Thr-L; D-Methionine; gly-pro-L; Ursin; Riboflavin; Nitrite; L-Leucine; Deoxycytidine; fe3; H2O; CO2; O2; Menaquinone 7; Thiamin; ocdca; Cobinamide; Heme; L-Lysine; PAN; Folate; Aminoethanol; Ca2+; L-Arginine; 4-Hydroxybenzoate.

Boundary reactions, cytosol_0, both ways: Biomass.